SRR9206184.asm1 (Gibbons-Lab/2021_microbiome_course_data): Redox Metabolism
Organism: an organism or community that the file does not name
7 reactions and 7 genes.
The model file names no subsystems; reactions are grouped by the subsystem or pathway that their identifiers have in BiGG, VMH, KEGG or MetaCyc, so a group may be only a fragment of its pathway.

reaction | equation | compartment | EC | gene rule | PMID
ALDD1: Aldehyde dehydrogenase  formaldehyde  NAD | Formaldehyde + H2O + NAD+ => Formate + 2 H+ + NADH | cytosol | 1.2.1.46 | k141_106_117 or k141_96_4 | -
CYTBD2 | 2 H+ [cytosol] + Menaquinol 8 [cytosol] + 0.5 O2 [cytosol] => H2O [cytosol] + 2 H+ [extracellular space] + Menaquinone 8 [cytosol] | several | - | k141_2_121 | -
MYCTR | 2 Mycothiol (reduced) + NADP+ <=> H+ + Mycothiol (oxidized - dimer) + NADPH | cytosol | - | k141_139_31 | -
MYCTR2 | Oxidized glutathione + 2 Mycothiol (reduced) => 2 Reduced glutathione + Mycothiol (oxidized - dimer) | cytosol | - | k141_139_31 | -
NMO: Nitronate Monooxygenase | Ethanolamine + Reduced FMN + O2 => Acetaldehyde + FMN C17H19N4O9P + Nitrite + 6 H+ | cytosol | - | k141_139_44 or k141_18_16 | -
CMCBTFL | Carboxymycobactin T (R=8 carbon, final carbon is carboxyl group) [cytosol] + Iron (Fe3+) [extracellular space] => Iron(III) chelated carboxymycobactin T (R=8 carbon, final carbon is carboxyl group) [cytosol] | several | - | k141_30_167 | -
CMCBTFU | Iron(III) chelated carboxymycobactin T (R=8 carbon, final carbon is carboxyl group) => Carboxymycobactin T (R=8 carbon, final carbon is carboxyl group) + Iron (Fe3+) + H+ | cytosol | - | k141_30_167 | -

Genes: k141_106_117, k141_96_4, k141_30_167, k141_2_121, k141_139_31, k141_139_44, k141_18_16